Gut microbiome atlas model msp_0115c: Biotin metabolism
Organism: Lachnoclostridium phytofermentans 2 (metagenomic species pangenome msp_0115c)
4 reactions.
The model file names no subsystems; reactions are grouped by the subsystem or pathway that their identifiers have in BiGG, VMH, KEGG or MetaCyc, so a group may be only a fragment of its pathway.

reaction | equation | compartment | EC | gene rule | PMID
rxn00792: Biotin:CoA ligase (AMP-forming) | PPi + Biotinyl-5-AMP => ATP + H+ + BIOT | cytosol | 6.2.1.11, 6.3.4.9, 6.3.4.10, 6.3.4.11, 6.3.4.15 | - | -
rxn02297: 6-Carboxyhexanoyl-CoA:L-alanine C-carboxyhexanoyltransferase | L-Alanine + H+ + Pimeloyl-CoA => CoA + CO2 + 8-Amino-7-oxononanoate | cytosol | 2.3.1.47 | - | -
rxn02312: S-Adenosyl-L-methionine:8-amino-7-oxononanoate aminotransferase | 7-8-Diaminononanoate + S-Adenosyl-4-methylthio-2-oxobutanoate => S-Adenosyl-L-methionine + 8-Amino-7-oxononanoate | cytosol | 2.6.1.62 | - | -
rxn06864: Biotinyl-5'-AMP:apo-[carboxylase] ligase (AMP-forming) | Biotinyl-5-AMP + Apo-[carboxylase] => AMP + Holo-[carboxylase] | cytosol | 6.3.4.9, 6.3.4.10, 6.3.4.11, 6.3.4.15 | - | -